Published model iRC1080: Phenylalanine, tyrosine and tryptophan biosynthesis
Organism: an organism that the file does not name
15 reactions and 15 genes.
The model file names no subsystems; reactions are grouped by the subsystem or pathway that their identifiers have in BiGG, VMH, KEGG or MetaCyc, so a group may be only a fragment of its pathway.

reaction | equation | compartment | EC | gene rule | PMID
DPHS: 3-deoxy-7-phosphoheptulonate synthase | D-Erythrose 4-phosphate + H2O + Phosphoenolpyruvate → 2-Dehydro-3-deoxy-D-arabino-heptonate 7-phosphate + Phosphate | chloroplast | 2.5.1.54 | CRv4_Au5.s17.g7580.t1 | -
DQDH: 3-deydroquinate dehydratase | 3-Dehydroquinate ⇌ 3-Dehydroshikimate + H2O | chloroplast | 4.2.1.10 | CRv4_Au5.s8.g15066.t1 | -
SKDH: Shikimate dehydrogenase | 3-Dehydroshikimate + H+ + NADPH ⇌ NADP+ + Shikimate | chloroplast | 1.1.1.25, 1.1.1.282 | CRv4_Au5.s8.g15066.t1 | -
SKK: Shikimate kinase | ATP + Shikimate → ADP + H+ + Shikimate 5-phosphate | chloroplast | 2.7.1.71 | CRv4_Au5.s10.g373.t1 or CRv4_Au5.s16.g6257.t1 | -
PSCIT: 3-phosphoshikimate 1-carboxyvinyltransferase | Phosphoenolpyruvate + Shikimate 5-phosphate ⇌ 5-O-(1-Carboxyvinyl)-3-phosphoshikimate + Phosphate | chloroplast | 2.5.1.19 | CRv4_Au5.s3.g10772.t1 | -
CHRS: Chorismate synthase | 5-O-(1-Carboxyvinyl)-3-phosphoshikimate → chorismate + Phosphate | chloroplast | 4.2.3.5 | CRv4_Au5.s1.g2164.t1 | -
ATNS: Anthrnailate synthase | chorismate + L-Glutamine → Anthranilate + L-Glutamate + H+ + Pyruvate | chloroplast | 4.1.3.27 | CRv4_Au5.s14.g5467.t1 | -
ANTPPT: N-(5-Phospho-D-ribosyl)anthranilate:pyrophosphate phosphoribosyl-transferase | Anthranilate + 5-Phospho-alpha-D-ribose 1-diphosphate → H+ + Diphosphate + N-(5-Phospho-D-ribosyl)anthranilate | chloroplast | 2.4.2.18 | CRv4_Au5.s10.g233.t1 | -
PRAI: phosphoribosylanthranilate isomerase | N-(5-Phospho-D-ribosyl)anthranilate ⇌ 1-(2-Carboxyphenylamino)-1-deoxy-D-ribulose 5-phosphate | chloroplast | 5.3.1.24 | CRv4_Au5.s12.g3447.t1 | -
POATh: L-Phenylalanine:2-oxoglutarate aminotransferase, chloroplast | L-Glutamate + Phenylpyruvate ⇌ 2-Oxoglutarate + L-Phenylalanine | chloroplast | 2.6.1.1, 2.6.1.5, 2.6.1.57 | CRv4_Au5.s1.g2264.t1 or CRv4_Au5.s2.g8757.t1 or CRv4_Au5.s2.g9246.t1 | -
TYRTAh: tyrosine transaminase, chloroplast | 3-(4-Hydroxyphenyl)pyruvate + L-Glutamate ⇌ 2-Oxoglutarate + L-Tyrosine | chloroplast | 2.6.1.1, 2.6.1.5, 2.6.1.57 | CRv4_Au5.s1.g2264.t1 or CRv4_Au5.s2.g8757.t1 or CRv4_Au5.s2.g9246.t1 | -
CHRM: Chorismate mutase | chorismate ⇌ Prephenate | chloroplast | 5.4.99.5 | CRv4_Au5.s3.g10259.t1 | -
G3PL: D-glyceraldehyde-3-phosphate lyase | C'-(3-Indolyl)-glycerol 3-phosphate → D-glyceraldehyde 3-phosphate + Indole | chloroplast | 4.1.2.8, 4.2.1.20 | CRv4_Au5.s12.g3638.t1 and CRv4_Au5.s3.g10384.t1 | -
TRPS2h: L-serine hydro-lyase (adding indole; L-tryptophan-forming), chloroplast | Indole + L-Serine → H2O + L-Tryptophan | chloroplast | 4.2.1.122, 4.2.1.20 | CRv4_Au5.s12.g3638.t1 and CRv4_Au5.s3.g10384.t1 | -
SERH: L-serine hydrolyase | C'-(3-Indolyl)-glycerol 3-phosphate + L-Serine → D-glyceraldehyde 3-phosphate + H2O + L-Tryptophan | chloroplast | 4.2.1.20 | CRv4_Au5.s12.g3638.t1 and CRv4_Au5.s3.g10384.t1 | -